Glycolysis / Gluconeogenesis in Porphyromonas gingivalis W83
Subsystem of 242619.8 (emmamglass/PATHGENN), a genome-scale metabolic model of Porphyromonas gingivalis W83. It holds 18 reactions and 24 genes.
The model file names no subsystems; reactions are grouped by the subsystem or pathway that their identifiers have in BiGG, VMH, KEGG or MetaCyc, so a group may be only a fragment of its pathway.
Gene identifiers with a prefix, such as pgn:PGN_1753, appear to be sequence matches in KEGG and can belong to other species.

1. pyruvate synthase (rxn35453_c), EC 1.2.7.-, 1.2.7.1
   Pyruvate + 2 Oxidizedferredoxin + CoA <-> CO2 + 2 Reducedferredoxin + Acetyl-CoA + H+  (cytosol)
   Genes: pgn:PGN_1753 or pgi:PG_0430 or pgi:PG_0429 or pbf:CFX0092_A0464 or pgt:PGTDC60_0081 or pgi:PG_0548

2. Acetate--Coa Ligase (Adp-Forming) (rxn31758_c), EC 6.2.1.13
   ATP + CoA + Acetate <-> ADP + Phosphate + Acetyl-CoA  (cytosol)
   Genes: pyn:PNA2_1406

3. ATP:alpha-D-glucose 6-phosphotransferase (rxn38359_c), EC 2.7.1.1, 2.7.1.2
   ATP + ALPHA-D-GLUCOSE <-> 6-O-phosphonato-alpha-D-glucopyranose + ADP + H+  (cytosol)
   Genes: pgt:PGTDC60_0564 or pgn:PGN_0380 or myl:C3E77_01360

4. RXN-6182 (rxn38399_c), EC 5.3.1.9
   6-O-phosphonato-alpha-D-glucopyranose <-> 6-O-phosphonato-beta-D-fructofuranose  (cytosol)
   Genes: pgi:PG_1368

5. D-fructose 1,6-diphosphatase (rxn30665_c), EC 3.1.3.11
   H2O + 1,6-di-O-phosphonato-beta-D-fructofuranose <-> Phosphate + 6-O-phosphonato-beta-D-fructofuranose  (cytosol)
   Genes: pgn:PGN_0816

6. Phosphoglucomutase (rxn33867_c), EC 5.4.2.2, 5.4.2.5
   Glucose-1-phosphate <-> D-glucose-6-phosphate  (cytosol)
   Genes: pgi:PG_2010 or salx:SALLE_v1c03860

7. Glucose-6-Phosphate Isomerase (rxn34220_c), EC 5.1.3.15, 5.3.1.9
   D-glucose-6-phosphate <-> beta-D-Glucose 6-phosphate  (cytosol)
   Genes: pgi:PG_1368

8. Glucokinase (rxn33404_c), EC 2.7.1.1, 2.7.1.2
   ATP + beta-D-Glucose <-> beta-D-Glucose 6-phosphate + ADP + H+  (cytosol)
   Genes: pgt:PGTDC60_0564 or pgn:PGN_0380 or myl:C3E77_01360

9. Glucose-6-Phosphate Isomerase (rxn33486_c), EC 5.3.1.9
   beta-D-Glucose 6-phosphate <-> D-fructose-6-phosphate  (cytosol)
   Genes: pgi:PG_1368

10. ATP:oxaloacetate carboxy-lyase (transphosphorylating) (rxn35519_c), EC 4.1.1.49
   ATP + Oxaloacetate <-> Phosphoenolpyruvate + ADP + CO2  (cytosol)
   Genes: pgi:PG_1676

11. 14-3-2-protein (rxn37953_c), EC 4.2.1.11
   2-Phospho-D-glycerate <-> H2O + Phosphoenolpyruvate  (cytosol)
   Genes: pgi:PG_1824

12. 3-PGK (rxn38257_c), EC 2.7.2.3
   ATP + 3-Phosphoglycerate <-> ADP + 1,3-Bisphospho-D-glycerate  (cytosol)
   Genes: pgi:PG_1677

13. 3-phosphoglyceraldehyde dehydrogenase (rxn38113_c), EC 1.2.1.12, 1.2.1.59
   Glyceraldehyde3-phosphate + NAD + Phosphate <-> 1,3-Bisphospho-D-glycerate + NADH + H+  (cytosol)
   Genes: pgi:PG_2124

14. Aldose 1-epimerase (rxn34185_c), EC 5.1.3.3
   D-Glucose <-> beta-D-Glucose  (cytosol)
   Genes: pgi:PG_1632

15. 2-Phospho-D-glycerate 2,3-phosphomutase (rxn35234_c), EC 5.4.2.1, 5.4.2.11, 5.4.2.12
   3-Phosphoglycerate <-> 2-Phospho-D-glycerate  (cytosol)
   Genes: pgi:PG_0130

16. 1,6-Diphosphofructose aldolase (rxn38097_c), EC 4.1.2.13
   1,6-di-O-phosphonato-beta-D-fructofuranose <-> Glycerone-phosphate + Glyceraldehyde3-phosphate  (cytosol)
   Genes: pgi:PG_1755

17. Triosephosphate Isomerase (rxn33035_c), EC 5.3.1.1
   Glyceraldehyde3-phosphate <-> Glycerone-phosphate  (cytosol)
   Genes: peo:AS203_08950 or pgi:PG_0623

18. Enzyme N6-(Dihydrolipoyl)Lysine:Nad+ Oxidoreductase; Dihydrolipoyl Dehydrogenase (rxn31329_c), EC 1.8.1.4
   Dihydrolipoamide-E + NAD <-> Enzyme N6-(lipoyl)lysine + NADH + H+  (cytosol)
   Genes: pgi:PG_0802